UDP-D-glucuronatebiosynthesis(fromless thanigreater thanmyoless than/igreater than-inositol) in an organism or community that the file does not name
Subsystem of PlantCoreMetabolism v1.3.0 (cropsinsilico/ODE_FBA_Photosynthesis2021), a genome-scale metabolic model of an organism or community that the file does not name. It holds 3 reactions and 10 genes.

- OXYGEN-MOLECULE + MYO-INOSITOL => H+ + H2O + GLUCURONATE in the cytoplasm. MYO-INOSITOL-OXYGENASE-RXN:Myo-inositol oxygenase (EC 1.13.99.1), encoded by Glyma.05G224500 or Glyma.08G101300 or Glyma.07G126100 or Glyma.08G199300 or Glyma.07G013900 or Glyma.01G005100 or Glyma.07G126600.
- 0.35 aATP + 0.65 ATP + GLUCURONATE => 0.5 ADP + CPD-510 + 0.85 H+ + 0.5 aADP in the cytoplasm. GLUCURONOKINASE-RXN:Glucuronokinase (EC 2.7.1.43), encoded by Glyma.05G002500.
- 0.5 aUTP + CPD-510 + 0.5 UTP + 0.85 H+ <=> UDP-GLUCURONATE + 0.65 PPi + 0.35 aPPI in the cytoplasm. 2.7.7.44-RXN:Glucuronate-1-phosphate uridylyltransferase, encoded by Glyma.06G242400 or Glyma.06G118100.